One subsystem of EMBL GEMs Bifidobacterium choerinum LMG 10510, a genome-scale metabolic model of Bifidobacterium choerinum LMG 10510: 16 reactions and 21 genes.
The model file names no subsystems; reactions are grouped by the subsystem or pathway that their identifiers have in BiGG, VMH, KEGG or MetaCyc, so a group may be only a fragment of its pathway.

1. Alcohol dehydrogenase (ethanol, NADP), EC 1.1.1.1, 1.1.1.184, 1.1.1.2
   Ethanol + NADP+ ⇌ Acetaldehyde + H+ + NADPH  (cytosol)
   Genes: WP_024540375.1 or WP_024541488.1

2. Enolase, EC 4.2.1.11
   D-Glycerate 2-phosphate ⇌ H2O + Phosphoenolpyruvate  (cytosol)
   Genes: WP_024541243.1

3. Pyruvate kinase, EC 2.7.1.40
   ADP + H+ + Phosphoenolpyruvate → ATP + Pyruvate  (cytosol)
   Genes: WP_024541274.1

4. L-lactate dehydrogenase, EC 1.1.1.27
   L-Lactate + NAD+ ⇌ H+ + NADH + Pyruvate  (cytosol)
   Genes: WP_024540644.1 or WP_024541033.1

5. Fructose-bisphosphate aldolase, EC 4.1.2.13
   D-Fructose 1,6-bisphosphate ⇌ Dihydroxyacetone phosphate + Glyceraldehyde 3-phosphate  (cytosol)
   Genes: WP_024541485.1

6. Triose-phosphate isomerase, EC 5.3.1.1
   Dihydroxyacetone phosphate ⇌ Glyceraldehyde 3-phosphate  (cytosol)
   Genes: WP_024541322.1 or WP_024541323.1

7. Glyceraldehyde-3-phosphate dehydrogenase, EC 1.2.1.59
   Glyceraldehyde 3-phosphate + NAD+ + Phosphate ⇌ 3-Phospho-D-glyceroyl phosphate + H+ + NADH  (cytosol)
   Genes: WP_024540592.1

8. Phosphoglycerate kinase, EC 2.7.2.3
   3-Phospho-D-glycerate + ATP ⇌ 3-Phospho-D-glyceroyl phosphate + ADP  (cytosol)
   Genes: WP_024541323.1

9. Phosphoglycerate mutase, EC 5.4.2.12
   D-Glycerate 2-phosphate ⇌ 3-Phospho-D-glycerate  (cytosol)
   Genes: WP_024540426.1 or WP_024540892.1 or WP_024540917.1 or WP_024541487.1

10. Glucose-6-phosphate phosphatase, EC 3.1.3.9
   D-Glucose 6-phosphate + H2O → D-Glucose + Phosphate  (cytosol)
   Genes: WP_024540306.1

11. Hexokinase (D-glucose:ATP), EC 2.7.1.2
   ATP + D-Glucose → ADP + D-Glucose 6-phosphate + H+  (cytosol)
   Genes: WP_024540609.1 or WP_081708006.1

12. Glucose-6-phosphate isomerase, EC 5.3.1.9
   D-Glucose 6-phosphate ⇌ D-Fructose 6-phosphate  (cytosol)
   Genes: WP_024541067.1

13. 1,4-alpha-glucan branching enzyme (glycogen -> bglycogen), EC 2.4.1.18
   Glycogen → Branching glycogen  (cytosol)
   Genes: WP_024541263.1

14. Glycogen phosphorylase, EC 2.4.1.1
   Branching glycogen + Phosphate → D-Glucose 1-phosphate  (cytosol)
   Genes: WP_024540347.1

15. Glycogen debranching enzyme (bglycogen -> glycogen), EC 2.4.1.18
   Branching glycogen → Glycogen  (cytosol)
   Genes: WP_024541280.1

16. Glycogen phosphorylase
   Glycogen + Phosphate → D-Glucose 1-phosphate  (cytosol)
   Genes: WP_024540347.1 or WP_024541263.1

Subsystem: Glycolysis / Gluconeogenesis